357244.4 (emmamglass/PATHGENN): Glycerolipid metabolism
Organism: Orientia tsutsugamushi str. Boryong
4 reactions and 3 genes.
The model file names no subsystems; reactions are grouped by the subsystem or pathway that their identifiers have in BiGG, VMH, KEGG or MetaCyc, so a group may be only a fragment of its pathway.
Gene identifiers with a prefix, such as metg:HT051_13910, appear to be sequence matches in KEGG and can belong to other species.

reaction | equation | compartment | EC | gene rule | PMID
Diacylglycerol Acylhydrolase | 1,2-Diacyl-sn-glycerol + H2O ⇌ Carboxylic acid + H+ + Glyceride | cytosol | 3.1.1.3, 3.1.1.79 | metg:HT051_13910 | -
Monoacylglycerol Acylhydrolase | Glyceride + H2O ⇌ Carboxylic acid + Glycerol + H+ | cytosol | 3.1.1.23, 3.1.1.79 | aqa:D1815_06885 | -
Triacylglycerol acylhydrolase | Triglyceride + H2O ⇌ 1,2-Diacyl-sn-glycerol + Fatty acid + H+ | cytosol | 3.1.1.3 | metg:HT051_13910 | -
UDPglucose:1,2-diacylglycerol 3-D-glucosyltransferase | UDP-glucose + 1,2-Diacyl-sn-glycerol ⇌ Glcbeta1->3acyl2Gro + UDP | cytosol | 2.4.1.157, 2.4.1.336 | stri:C7M71_001420 | -